Xenobiotics metabolism in Streptococcus agalactiae FSL S3 026
Subsystem of AGORA2 Streptococcus agalactiae FSL S3 026, a genome-scale metabolic model of Streptococcus agalactiae FSL S3 026, version 2.01. It holds 27 reactions and 23 genes.

- Aldophosphamide + H+ + NADH ⇌ Alcophosphamide + NAD+ in the cytosol. alcophosphamide:NAD+ oxidoreductase, encoded by SAG0012_RS0106225 or SAG0012_RS0106470 or SAG0012_RS0106475 or WP_001200715.1 or WP_029749680.1.
- H2O + NAD+ + o-Formylbenzoic acid ⇌ 2 H+ + NADH + Phthalate in the cytosol. 2-carboxybenzaldehyde dehydrogenase, encoded by WP_000542445.1 or SAG0012_RS0109675.
- Cyanohydrin ⇌ hydrogen cyanide + Ketone in the cytosol. Cyanohydrin benzaldehyde-lyase, encoded by WP_000934324.1.
- cis-3-Chloro-2-propene-1-ol + NAD+ ⇌ cis-3-Chloroallyl aldehyde + H+ + NADH in the cytosol. cis-3-Chloro-2-propene-1-ol:NAD+ oxidoreductase, encoded by SAG0012_RS0106470 or WP_029749680.1 or WP_001200715.1 or SAG0012_RS0106475 or SAG0012_RS0106225.
- Cyclopropylmelamine + H2O + H+ ⇌ N-Cyclopropylammeline + Ammonium in the cytosol. Cyromazine hydrolase, encoded by SAG0012_RS0103870.
- N-Cyclopropylammeline + H2O + H+ ⇌ N-Cyclopropylammelide + Ammonium in the cytosol. N-Cyclopropylammeline Hydrolase, encoded by SAG0012_RS0103870.
- N-Cyclopropylammelide + H2O + H+ ⇌ Cyanuric acid + Cyclopropylamine in the cytosol. N-Cyclopropylammelide Hydrolase, encoded by SAG0012_RS0103870.
- Dichloromethane + H2O ⇌ 2 Hydrochloric Acid + formaldehyde in the cytosol. Dichloromethane chloride-lyase (chloride-hydrolysing), encoded by SAG0012_RS0108400 or WP_000149079.1.
- formaldehyde + Mycothiol + NAD+ ⇌ H+ + NADH + S-Formylmycothiol in the cytosol. formaldehyde:NAD+ oxidoreductase (mycothiol-formylating), encoded by SAG0012_RS0109675 or WP_000542445.1.
- 5-Deoxy-5-fluorocytidine + H2O + H+ ⇌ 5-Deoxy-5-fluorouridine + Ammonium in the cytosol. 5-deoxy-5-fluorocytidine aminohydrolase, encoded by SAG0012_RS0101520.
- N-Formimino-L-aspartate ⇌ H2O + Imidazolone acetate in the cytosol. N-Formimino-L-aspartate hydroxylase, encoded by SAG0012_RS0108870.
- 5-Fluorouracil + H+ + 5-Phospho-alpha-D-ribose 1-diphosphate ⇌ 5-Fluorouridine monophosphate + Diphosphate in the cytosol. 5-fluorouridine monophosphate:diphosphate phospho-alpha-D-ribosyl-transferase, encoded by SAG0012_RS0106315 or WP_000220679.1.
- epsilon-Caprolactam + H2O ⇌ 6-Aminohexanoate in the cytosol. 2-Hydroxy-cyclohexan-1-one amidohydrolase, encoded by SAG0012_RS0108870.
- Chloral Hydrate + H+ + NADH → Trichloroethanol + H2O + NAD+ in the cytosol. Trichloroethanol:NAD+ Oxidoreductase (EC 1.1.1.1), encoded by SAG0012_RS0106225 or WP_001200715.1 or WP_029749680.1 or SAG0012_RS0106475 or SAG0012_RS0106470.
- 2-Hydroxy-4-hydroxymethyl-benzaldehyde + H2O + NAD+ ⇌ 4-Hydroxymethylsalicylate + 2 H+ + NADH in the cytosol. 4-Hydroxymethylsalicylaldehyde: NAD+ Oxidoreductase, encoded by SAG0012_RS0109675 or WP_000542445.1.
- 1-Hydroxy-2-naphthaldehyde + H2O + NAD+ ⇌ 1-Hydroxy-2-naphthoate + 2 H+ + NADH in the cytosol. 1-Hydroxy-2-naphthaldehyde: NAD+ Oxidoreductase, encoded by WP_000542445.1 or SAG0012_RS0109675.
- 4-Hydroxy-5-phenyltetrahydro-1,3-oxazin-2-one + NAD+ ⇌ 5-Phenyl-1,3-oxazinane-2,4-dione + H+ + NADH in the cytosol. 4-hydroxy-5-phenyltetrahydro-1,3-oxazin-2-one:NAD+ oxidoreductase, encoded by SAG0012_RS0106225 or SAG0012_RS0106470 or WP_029749680.1 or WP_001200715.1 or SAG0012_RS0106475.
- ATP + Deoxy-5-methylcytidylate ⇌ 5-Methyldeoxycytidine diphosphate + ADP in the cytosol. ATP:5-methyldeoxycytidine-5-phosphate phosphotransferase, encoded by pyrH [WP_000433491.1].
- H2O + 2-Hydroxy-3-methylbenzaldehyde + NAD+ ⇌ 3-Methylsalicylate + 2 H+ + NADH in the cytosol. 3-Methylsalicylaldehyde: NAD+ Oxidoreductase, encoded by WP_000542445.1 or SAG0012_RS0109675.
- 1-Naphthaldehyde + H2O + NAD+ ⇌ alpha-Naphthoic acid + 2 H+ + NADH in the cytosol. 1-Naphthaldehyde: NAD+ Oxidoreductase, encoded by WP_000542445.1 or SAG0012_RS0109675.
- 2-Naphthaldehyde + H2O + NAD+ ⇌ beta-Naphthoic acid + 2 H+ + NADH in the cytosol. 2-Naphthaldehyde: NAD+ Oxidoreductase, encoded by SAG0012_RS0109675 or WP_000542445.1.
- 2-Phenyl-1,3-propanediol monocarbamate + NAD+ ⇌ 3-Carbamoyl-2-phenylpropionaldehyde + H+ + NADH in the cytosol. 2-phenyl-1,3-propanediol monocarbamate:NAD+ oxidoreductase, encoded by SAG0012_RS0106225 or SAG0012_RS0106475 or WP_001200715.1 or WP_029749680.1 or SAG0012_RS0106470.
- ATP + Streptomycin ⇌ ADP + Streptomycin 6-phosphate in the cytosol. ATP:streptomycin 6-phosphotransferase, encoded by QOR44_RS08895 [WP_000909522.1] or SAG0012_RS0110635.
- H2O + Triacetate lactone ⇌ Triacetate in the cytosol. Triacetolactone lactonohydrolase, encoded by SAG0012_RS0106390.
- NAD+ + trans-3-Chloro-2-propene-1-ol ⇌ H+ + NADH + trans-3-Chloroallyl aldehyde in the cytosol. trans-3-Chloro-2-propene-1-ol:NAD+ oxidoreductase, encoded by SAG0012_RS0106470 or WP_001200715.1 or WP_029749680.1 or SAG0012_RS0106475 or SAG0012_RS0106225.
- 6-Thioinosine 5-monophosphate + H2O + NAD+ ⇌ 6-Thioxanthine 5-monophosphate + H+ + NADH in the cytosol. 6-thioinosine 5-monophosphate:NAD+ oxidoreductase, encoded by WP_000073397.1.
- ATP + Viomycin ⇌ ADP + H+ + O-Phosphoviomycin in the cytosol. ATP:viomycin O-phosphotransferase, encoded by WP_000744288.1 or WP_000833758.1 or SAG0012_RS0106195.

Genes: SAG0012_RS0106225, SAG0012_RS0106470, SAG0012_RS0106475, WP_001200715.1, WP_029749680.1, WP_000542445.1, SAG0012_RS0109675, WP_000934324.1, SAG0012_RS0103870, SAG0012_RS0108400, WP_000149079.1, SAG0012_RS0101520, SAG0012_RS0108870, SAG0012_RS0106315, WP_000220679.1, pyrH, QOR44_RS08895, SAG0012_RS0110635, SAG0012_RS0106390, WP_000073397.1, WP_000744288.1, WP_000833758.1, SAG0012_RS0106195